Membrane Lipid Metabolism in an organism or community that the file does not name
Subsystem of mutant_icd (IdunBurgos/SteadierCom-Case-Studies), a genome-scale metabolic model of an organism or community that the file does not name. It holds 43 reactions and 17 genes.
The model file names no subsystems; reactions are grouped by the subsystem or pathway that their identifiers have in BiGG, VMH, KEGG or MetaCyc, so a group may be only a fragment of its pathway.

1. Acyl-CoA dehydrogenase (octadecanoyl-CoA)
   FAD + Stearoyl-CoA (n-C18:0CoA) <-> FADH2 + Trans-Octadec-2-enoyl-CoA  (cytosol)
   Genes: fadE

2. 3-hydroxyacyl-CoA dehydratase (3-hydroxyoctadecanoyl-CoA), EC 4.2.1.134, 4.2.1.17
   (S)-3-Hydroxyoctadecanoyl-CoA <-> H2O + Trans-Octadec-2-enoyl-CoA  (cytosol)
   Genes: fadJ or fadB

3. 3-cis-2-trans-enoyl-CoA isomerase, EC 5.3.3.8
   Octadecenoyl-CoA (n-C18:1CoA) <-> Trans-Octadec-2-enoyl-CoA  (cytosol)
   Genes: fadB

4. Acyl-CoA dehydrogenase (dodecanoyl-CoA), EC 1.3.99.3, 1.3.99.-, 1.3.3.6, 1.3.8.8, 1.3.8.7
   Dodecanoyl-CoA (n-C12:0CoA) + FAD <-> Trans-Dodec-2-enoyl-CoA + FADH2  (cytosol)
   Genes: fadE

5. 3-hydroxyacyl-CoA dehydratase (3-hydroxydodecanoyl-CoA), EC 4.2.1.17, 4.2.1.74
   (S)-3-Hydroxydodecanoyl-CoA <-> Trans-Dodec-2-enoyl-CoA + H2O  (cytosol)
   Genes: fadJ or fadB

6. Acyl-CoA dehydrogenase (octanoyl-CoA), EC 1.3.99.3, 1.3.99.-, 1.3.3.6, 1.3.8.8, 1.3.8.7
   FAD + Octanoyl-CoA (n-C8:0CoA) <-> FADH2 + Trans-Oct-2-enoyl-CoA  (cytosol)
   Genes: fadE

7. 3-hydroxyacyl-CoA dehydratase (3-hydroxyoctanoyl-CoA), EC 4.2.1.17, 4.2.1.74
   (S)-3-Hydroxyoctanoyl-CoA <-> H2O + Trans-Oct-2-enoyl-CoA  (cytosol)
   Genes: fadJ or fadB

8. Acyl-CoA dehydrogenase (hexanoyl-CoA), EC 1.3.99.3
   FAD + Hexanoyl-CoA (n-C6:0CoA) <-> FADH2 + Trans-Hex-2-enoyl-CoA  (cytosol)
   Genes: fadE

9. 3-hydroxyacyl-CoA dehydratase (3-hydroxyhexanoyl-CoA), EC 4.2.1.17, 4.2.1.74
   (S)-3-Hydroxyhexanoyl-CoA <-> H2O + Trans-Hex-2-enoyl-CoA  (cytosol)
   Genes: fadJ or fadB

10. Acyl-CoA dehydrogenase (decanoyl-CoA), EC 1.3.99.3
   Decanoyl-CoA (n-C10:0CoA) + FAD <-> Trans-Dec-2-enoyl-CoA + FADH2  (cytosol)
   Genes: fadE

11. 3-hydroxyacyl-CoA dehydratase (3-hydroxydecanoyl-CoA), EC 4.2.1.17, 4.2.1.74
   (S)-3-Hydroxydecanoyl-CoA <-> Trans-Dec-2-enoyl-CoA + H2O  (cytosol)
   Genes: fadJ or fadB

12. Acyl-CoA dehydrogenase (tetradecanoyl-CoA), EC 1.3.99.3, 1.3.8.9, 1.3.99.-, 1.3.3.6, 1.3.8.8, 1.3.8.7
   FAD + Tetradecanoyl-CoA (n-C14:0CoA) <-> FADH2 + Trans-Tetradec-2-enoyl-CoA  (cytosol)
   Genes: fadE

13. 3-hydroxyacyl-CoA dehydratase (3-hydroxytetradecanoyl-CoA), EC 4.2.1.17, 4.2.1.74
   (S)-3-Hydroxytetradecanoyl-CoA <-> H2O + Trans-Tetradec-2-enoyl-CoA  (cytosol)
   Genes: fadJ or fadB

14. 3-cis-2-trans-enoyl-CoA isomerase, EC 5.3.3.8
   Tetradecenoyl-CoA (n-C14:1CoA) <-> Trans-Tetradec-2-enoyl-CoA  (cytosol)
   Genes: fadB

15. 3-hydroxyacyl-CoA dehydrogenase (3-oxooctadecanoyl-CoA), peroxisomal, EC 1.1.1.35
   3-Oxooctadecanoyl-CoA + H+ + NADH <-> (S)-3-Hydroxyoctadecanoyl-CoA + NAD+  (cytosol)
   Genes: fadB or fadJ

16. Acetyl-CoA acyltransferase (hexadecanoyl-CoA), (r)
   3-Oxooctadecanoyl-CoA + CoA <-> Acetyl-CoA + Palmitoyl-CoA (n-C16:0CoA)  (cytosol)
   Genes: fadI or fadA

17. Acetyl-CoA carboxylase, EC 6.4.1.2
   Acetyl-CoA + ATP + Bicarbonate -> ADP + H+ + Malonyl CoA + Phosphate  (cytosol)
   Genes: accD and accB and accC and accA

18. Malonyl-CoA-ACP transacylase, EC 2.3.1.85, 2.3.1.86, 2.3.1.0, 2.3.1.39, 2.3.1.-
   Acyl carrier protein + Malonyl CoA <-> CoA + Malonyl-[acyl-carrier protein]  (cytosol)
   Genes: acpP and fabD

19. Beta-ketoacyl-ACP synthase, EC 2.3.1.180, 2.3.1.85, 2.3.1.86, 2.3.1.179, 2.3.1.-, 2.3.1.41
   Acetyl-ACP + H+ + Malonyl-[acyl-carrier protein] -> Acyl carrier protein + Acetoacetyl-ACP + CO2  (cytosol)
   Genes: fabB or fabF

20. Acetyl-CoA ACP transacylase, EC 2.3.1.180, 2.3.1.85, 2.3.1.86, 2.3.1.179, 2.3.1.-, 2.3.1.38, 2.3.1.41
   Acyl carrier protein + Acetyl-CoA <-> Acetyl-ACP + CoA  (cytosol)
   Genes: acpP and fabH

21. Malonyl-ACP decarboxylase, EC 4.1.1.87
   H+ + Malonyl-[acyl-carrier protein] -> Acetyl-ACP + CO2  (cytosol)
   Genes: fabB

22. Beta-ketoacyl-ACP synthase (2), EC 2.3.1.180
   Acetyl-CoA + H+ + Malonyl-[acyl-carrier protein] -> Acetoacetyl-ACP + CO2 + CoA  (cytosol)
   Genes: fabH

23. Acetyl-CoA C-acyltransferase (tetradecanoyl-CoA) (r), EC 2.3.1.9, 2.3.1.16, 2.3.1.155
   Acetyl-CoA + Tetradecanoyl-CoA (n-C14:0CoA) <-> 3-Oxohexadecanoyl-CoA + CoA  (cytosol)
   Genes: fadI or fadA

24. 3-hydroxyacyl-CoA dehydrogenase (3-oxohexadecanoyl-CoA), EC 1.1.1.35, 1.1.1.211
   3-Oxohexadecanoyl-CoA + H+ + NADH <-> (S)-3-Hydroxyhexadecanoyl-CoA + NAD+  (cytosol)
   Genes: fadJ or fadB

25. 3-hydroxyacyl-CoA dehydratase (3-hydroxyhexadecanoyl-CoA), EC 4.2.1.17, 4.2.1.74
   (S)-3-Hydroxyhexadecanoyl-CoA <-> H2O + Trans-Hexadec-2-enoyl-CoA  (cytosol)
   Genes: fadJ or fadB

26. Acyl-CoA dehydrogenase (hexadecanoyl-CoA), EC 1.3.99.3, 1.3.8.9, 1.3.99.-, 1.3.3.6, 1.3.8.8, 1.3.8.7
   FAD + Palmitoyl-CoA (n-C16:0CoA) <-> FADH2 + Trans-Hexadec-2-enoyl-CoA  (cytosol)
   Genes: fadE

27. 3-cis-2-trans-enoyl-CoA isomerase, EC 5.3.3.8
   Hexadecenoyl-CoA (n-C16:1CoA) <-> Trans-Hexadec-2-enoyl-CoA  (cytosol)
   Genes: fadB

28. Acetyl-CoA C-acyltransferase (butanoyl-CoA) (r), EC 2.3.1.9, 2.3.1.16
   Acetyl-CoA + Butanoyl-CoA <-> 3-Oxohexanoyl-CoA + CoA  (cytosol)
   Genes: fadI or fadA

29. 3-hydroxyacyl-CoA dehydrogenase (3-oxohexanoyl-CoA), EC 1.1.1.35, 1.1.1.211
   3-Oxohexanoyl-CoA + H+ + NADH <-> (S)-3-Hydroxyhexanoyl-CoA + NAD+  (cytosol)
   Genes: fadB or fadJ

30. Acetyl-CoA C-acyltransferase (hexanoyl-CoA) (r), EC 2.3.1.9
   Acetyl-CoA + Hexanoyl-CoA (n-C6:0CoA) <-> 3-Oxooctanoyl-CoA + CoA  (cytosol)
   Genes: fadI or fadA

31. 3-hydroxyacyl-CoA dehydrogenase (3-oxooctanoyl-CoA), EC 1.1.1.35, 1.1.1.211
   3-Oxooctanoyl-CoA + H+ + NADH <-> (S)-3-Hydroxyoctanoyl-CoA + NAD+  (cytosol)
   Genes: fadB or fadJ

32. Acetyl-CoA C-acyltransferase (octanoyl-CoA) (r), EC 2.3.1.9, 2.3.1.16
   Acetyl-CoA + Octanoyl-CoA (n-C8:0CoA) <-> 3-Oxodecanoyl-CoA + CoA  (cytosol)
   Genes: fadI or fadA

33. 3-hydroxyacyl-CoA dehydrogenase (3-oxodecanoyl-CoA), EC 1.1.1.35, 1.1.1.211
   3-Oxodecanoyl-CoA + H+ + NADH <-> (S)-3-Hydroxydecanoyl-CoA + NAD+  (cytosol)
   Genes: fadB or fadJ

34. Acetyl-CoA C-acyltransferase (decanoyl-CoA) (r), EC 2.3.1.9
   Acetyl-CoA + Decanoyl-CoA (n-C10:0CoA) <-> 3-Oxododecanoyl-CoA + CoA  (cytosol)
   Genes: fadA or fadI

35. 3-hydroxyacyl-CoA dehydrogenase (3-oxododecanoyl-CoA), EC 1.1.1.35, 1.1.1.211
   3-Oxododecanoyl-CoA + H+ + NADH <-> (S)-3-Hydroxydodecanoyl-CoA + NAD+  (cytosol)
   Genes: fadB or fadJ

36. Acetyl-CoA C-acyltransferase (dodecanoyl-CoA) (r), EC 2.3.1.9, 2.3.1.16
   Acetyl-CoA + Dodecanoyl-CoA (n-C12:0CoA) <-> 3-Oxotetradecanoyl-CoA + CoA  (cytosol)
   Genes: fadI or fadA

37. 3-hydroxyacyl-CoA dehydrogenase (3-oxotetradecanoyl-CoA), EC 1.1.1.35, 1.1.1.211
   3-Oxotetradecanoyl-CoA + H+ + NADH <-> (S)-3-Hydroxytetradecanoyl-CoA + NAD+  (cytosol)
   Genes: fadB or fadJ

38. Acetyl-CoA C-acetyltransferase, EC 2.3.1.9
   2 Acetyl-CoA <-> Acetoacetyl-CoA + CoA  (cytosol)
   Genes: atoB or fadI or fadA

39. 3-hydroxyacyl-CoA dehydrogenase (acetoacetyl-CoA), EC 1.1.1.35
   Acetoacetyl-CoA + H+ + NADH <-> (S)-3-Hydroxybutanoyl-CoA + NAD+  (cytosol)
   Genes: fadB or fadJ

40. 3-hydroxyacyl-CoA dehydratase (3-hydroxybutanoyl-CoA), EC 4.2.1.150, 4.2.1.17, 4.2.1.55
   (S)-3-Hydroxybutanoyl-CoA <-> Crotonoyl-CoA + H2O  (cytosol)
   Genes: fadJ or fadB

41. Acyl-CoA dehydrogenase (butanoyl-CoA)
   Crotonoyl-CoA + FADH2 -> Butanoyl-CoA + FAD  (cytosol)
   Genes: ydiO

42. Acyl-CoA dehydrogenase (butanoyl-CoA), EC 1.3.99.3, 1.3.8.1, 1.3.99.-, 1.3.3.6, 1.3.8.7
   Butanoyl-CoA + FAD -> Crotonoyl-CoA + FADH2  (cytosol)
   Genes: fadE

43. Acetyl-CoA:oxalate CoA-transferase
   Acetyl-CoA + Oxalate <-> Acetate + Oxalyl-CoA  (cytosol)
   Genes: yfdE